type IV lipoteichoic acid biosynthesis (S. pneumoniae) in Rhodotorula toruloides NP11
Subsystem of Rhodosporidium toruloides-GEM_v1.3.0 (ranaabarghout/kinGEMs), a genome-scale metabolic model of Rhodotorula toruloides NP11. It holds 1 reaction.
The model file names no subsystems; reactions are grouped by the subsystem or pathway that their identifiers have in BiGG, VMH, KEGG or MetaCyc, so a group may be only a fragment of its pathway.

Boundary reactions, extracellular, leaves the system: choline.